Pathway: Purine metabolism - Pasteurella multocida subsp. multocida 3480
KEGG pathway pul00230
Organism: Pasteurella multocida subsp. multocida 3480 (Prokaryotes > Bacteria > other Gammaproteobacteria > Pasteurella)
Derived from the reference map by orthology, which does not show that the pathway is active here.
Class: Metabolism > Nucleotide metabolism

De novo purine biosynthesis, PRPP + glutamine => IMP (module M00048, complete in this genome)
1. 5-Phospho-alpha-D-ribose 1-diphosphate + L-Glutamine => 5-Phosphoribosylamine. 5-Phosphoribosylamine + Diphosphate + L-Glutamate <=> L-Glutamine + 5-Phospho-alpha-D-ribose 1-diphosphate + H2O (R01072, EC 2.4.2.14). Catalysed by amidophosphoribosyltransferase: NT08PM_0571.
2. 5-Phosphoribosylamine => 5'-Phosphoribosylglycinamide. ATP + 5-Phosphoribosylamine + Glycine <=> ADP + Orthophosphate + 5'-Phosphoribosylglycinamide (R04144, EC 6.3.4.13). Catalysed by phosphoribosylamine---glycine ligase: NT08PM_1103.
3. 5'-Phosphoribosylglycinamide => 5'-Phosphoribosyl-N-formylglycinamide. 10-Formyltetrahydrofolate + 5'-Phosphoribosylglycinamide <=> Tetrahydrofolate + 5'-Phosphoribosyl-N-formylglycinamide (R04325, EC 2.1.2.2). Catalysed by phosphoribosylglycinamide formyltransferase 1: NT08PM_1373. Alternatively: Formate + ATP + 5'-Phosphoribosylglycinamide <=> ADP + Orthophosphate + 5'-Phosphoribosyl-N-formylglycinamide (R06974, EC 6.3.1.21). Catalysed by phosphoribosylglycinamide formyltransferase 2: NT08PM_0172.
4. 5'-Phosphoribosyl-N-formylglycinamide => 2-(Formamido)-N1-(5'-phosphoribosyl)acetamidine. ATP + 5'-Phosphoribosyl-N-formylglycinamide + L-Glutamine + H2O <=> ADP + Orthophosphate + 2-(Formamido)-N1-(5'-phosphoribosyl)acetamidine + L-Glutamate (R04463, EC 6.3.5.3). Catalysed by phosphoribosylformylglycinamidine synthase: NT08PM_0135.
5. 2-(Formamido)-N1-(5'-phosphoribosyl)acetamidine => Aminoimidazole ribotide. ATP + 2-(Formamido)-N1-(5'-phosphoribosyl)acetamidine <=> ADP + Orthophosphate + Aminoimidazole ribotide (R04208, EC 6.3.3.1). Catalysed by phosphoribosylformylglycinamidine cyclo-ligase: NT08PM_1372.
6. Aminoimidazole ribotide => 5-Carboxyamino-1-(5-phospho-D-ribosyl)imidazole. ATP + Aminoimidazole ribotide + HCO3- <=> ADP + Orthophosphate + 5-Carboxyamino-1-(5-phospho-D-ribosyl)imidazole (R07404, EC 6.3.4.18). Catalysed by 5-(carboxyamino)imidazole ribonucleotide synthase: NT08PM_0678.
7. 5-Carboxyamino-1-(5-phospho-D-ribosyl)imidazole <=> 1-(5-Phospho-D-ribosyl)-5-amino-4-imidazolecarboxylate (R07405, EC 5.4.99.18). Catalysed by 5-(carboxyamino)imidazole ribonucleotide mutase: NT08PM_0679.
8. 1-(5-Phospho-D-ribosyl)-5-amino-4-imidazolecarboxylate <=> 1-(5'-Phosphoribosyl)-5-amino-4-(N-succinocarboxamide)-imidazole. ATP + 1-(5-Phospho-D-ribosyl)-5-amino-4-imidazolecarboxylate + L-Aspartate <=> ADP + Orthophosphate + 1-(5'-Phosphoribosyl)-5-amino-4-(N-succinocarboxamide)-imidazole (R04591, EC 6.3.2.6). Catalysed by phosphoribosylaminoimidazole-succinocarboxamide synthase: NT08PM_0448.
9. 1-(5'-Phosphoribosyl)-5-amino-4-(N-succinocarboxamide)-imidazole <=> 1-(5'-Phosphoribosyl)-5-amino-4-imidazolecarboxamide. 1-(5'-Phosphoribosyl)-5-amino-4-(N-succinocarboxamide)-imidazole <=> Fumarate + 1-(5'-Phosphoribosyl)-5-amino-4-imidazolecarboxamide (R04559, EC 4.3.2.2). Catalysed by adenylosuccinate lyase: NT08PM_1543.
10. 1-(5'-Phosphoribosyl)-5-amino-4-imidazolecarboxamide => 1-(5'-Phosphoribosyl)-5-formamido-4-imidazolecarboxamide. 10-Formyltetrahydrofolate + 1-(5'-Phosphoribosyl)-5-amino-4-imidazolecarboxamide <=> Tetrahydrofolate + 1-(5'-Phosphoribosyl)-5-formamido-4-imidazolecarboxamide (R04560, EC 2.1.2.3). Catalysed by phosphoribosylaminoimidazolecarboxamide formyltransferase / IMP cyclohydrolase: NT08PM_1105.
11. 1-(5'-Phosphoribosyl)-5-formamido-4-imidazolecarboxamide <=> IMP. IMP + H2O <=> 1-(5'-Phosphoribosyl)-5-formamido-4-imidazolecarboxamide (R01127, EC 3.5.4.10). Catalysed by phosphoribosylaminoimidazolecarboxamide formyltransferase / IMP cyclohydrolase: NT08PM_1105.

Guanine ribonucleotide biosynthesis, IMP => GDP,GTP (module M00050, complete in this genome)
1. IMP => Xanthosine 5'-phosphate. IMP + NAD+ + H2O <=> Xanthosine 5'-phosphate + NADH + H+ (R01130, EC 1.1.1.205). Catalysed by IMP dehydrogenase: NT08PM_1031.
2. Xanthosine 5'-phosphate => GMP. ATP + Xanthosine 5'-phosphate + Ammonia <=> AMP + Diphosphate + GMP (R01230, EC 6.3.5.2). Catalysed by GMP synthase (glutamine-hydrolysing): NT08PM_1033. Alternatively: ATP + Xanthosine 5'-phosphate + L-Glutamine + H2O <=> AMP + Diphosphate + GMP + L-Glutamate (R01231, EC 6.3.5.2). Catalysed by GMP synthase (glutamine-hydrolysing): NT08PM_1033.
3. GMP <=> GDP. ATP + GMP <=> ADP + GDP (R00332, EC 2.7.4.8). Catalysed by guanylate kinase: NT08PM_0330.
4. GDP <=> GTP. ATP + GDP <=> ADP + GTP (R00330, EC 2.7.4.6). Catalysed by nucleoside-diphosphate kinase: NT08PM_0198.

Adenine ribonucleotide biosynthesis, IMP => ADP,ATP (module M00049, complete in this genome)
1. IMP => N6-(1,2-Dicarboxyethyl)-AMP. GTP + IMP + L-Aspartate <=> GDP + Orthophosphate + N6-(1,2-Dicarboxyethyl)-AMP (R01135, EC 6.3.4.4). Catalysed by adenylosuccinate synthase: NT08PM_0312.
2. N6-(1,2-Dicarboxyethyl)-AMP => AMP. N6-(1,2-Dicarboxyethyl)-AMP <=> Fumarate + AMP (R01083, EC 4.3.2.2). Catalysed by adenylosuccinate lyase: NT08PM_1543.
3. AMP <=> ADP. ATP + AMP <=> 2 ADP (R00127, EC 2.7.4.3). Catalysed by adenylate kinase: NT08PM_1043.
4. ADP <=> ATP. ATP + NDP <=> ADP + Nucleoside triphosphate (R00331, EC 2.7.4.6). Catalysed by nucleoside-diphosphate kinase: NT08PM_0198.

Deoxyribonucleotide biosynthesis, ADP/GDP/CDP/UDP => dATP/dGTP/dCTP/dUTP (module M00053, complete in this genome)
1. ADP => dADP. dADP + Thioredoxin disulfide + H2O <=> Thioredoxin + ADP (R02017, EC 1.17.4.1). Catalysed by ribonucleoside-diphosphate reductase alpha chain: NT08PM_0554; ribonucleoside-diphosphate reductase beta chain: NT08PM_0552.
2. dADP <=> dATP. ATP + dADP <=> ADP + dATP (R01137, EC 2.7.4.6). Catalysed by nucleoside-diphosphate kinase: NT08PM_0198.
3. New starting compound: GDP => dGDP. dGDP + Thioredoxin disulfide + H2O <=> GDP + Thioredoxin (R02019, EC 1.17.4.1). Catalysed by ribonucleoside-diphosphate reductase alpha chain: NT08PM_0554; ribonucleoside-diphosphate reductase beta chain: NT08PM_0552.
4. dGDP <=> dGTP. ATP + dGDP <=> ADP + dGTP (R01857, EC 2.7.4.6). Catalysed by nucleoside-diphosphate kinase: NT08PM_0198.
5. New starting compound: CDP => dCDP. dCDP + Thioredoxin disulfide + H2O <=> Thioredoxin + CDP (R02024, EC 1.17.4.1). Catalysed by ribonucleoside-diphosphate reductase alpha chain: NT08PM_0554; ribonucleoside-diphosphate reductase beta chain: NT08PM_0552.
6. dCDP => dCTP. ATP + dCDP <=> ADP + dCTP (R02326, EC 2.7.4.6). Catalysed by nucleoside-diphosphate kinase: NT08PM_0198.
7. New starting compound: UDP => dUDP. dUDP + Thioredoxin disulfide + H2O <=> Thioredoxin + UDP (R02018, EC 1.17.4.1). Catalysed by ribonucleoside-diphosphate reductase alpha chain: NT08PM_0554; ribonucleoside-diphosphate reductase beta chain: NT08PM_0552.
8. dUDP => dUTP. ATP + dUDP <=> ADP + dUTP (R02331, EC 2.7.4.6). Catalysed by nucleoside-diphosphate kinase: NT08PM_0198.

Adenine ribonucleotide degradation, AMP => Urate (module M00958, partly present)
1. AMP => IMP. Reaction R00181. No gene is listed for this step.
2. IMP => Inosine. IMP + H2O <=> Inosine + Orthophosphate (R01126, EC 3.1.3.5, 3.1.3.-). Catalysed by 5'/3'-nucleotidase: NT08PM_1948; 5'-nucleotidase / UDP-sugar diphosphatase: NT08PM_2274; GMP/IMP 5'-nucleotidase: NT08PM_1872.
3. From the substrate of step 1: AMP => Adenosine. AMP + H2O <=> Adenosine + Orthophosphate (R00183, EC 3.1.3.5). Catalysed by 5'/3'-nucleotidase: NT08PM_1948; 5'-nucleotidase / UDP-sugar diphosphatase: NT08PM_2274.
4. Adenosine => Inosine. Adenosine + H2O <=> Inosine + Ammonia (R01560, EC 3.5.4.4). Catalysed by purine-nucleoside/S-methyl-5'-thioadenosine phosphorylase / adenosine deaminase: NT08PM_2064.
5. Inosine <=> Hypoxanthine. Inosine + Orthophosphate <=> Hypoxanthine + alpha-D-Ribose 1-phosphate (R01863, EC 2.4.2.1). Catalysed by purine-nucleoside phosphorylase: NT08PM_2174; purine-nucleoside/S-methyl-5'-thioadenosine phosphorylase / adenosine deaminase: NT08PM_2064.
6. Hypoxanthine => Xanthine. Reaction R01768 or R01769. No gene is listed for this step.
7. Xanthine => Urate. Reaction R02103 or R02107. No gene is listed for this step.

Guanine ribonucleotide degradation, GMP => Urate (module M00959, partly present)
1. GMP => Guanosine. GMP + H2O <=> Guanosine + Orthophosphate (R01227, EC 3.1.3.5, 3.1.3.-). Catalysed by 5'/3'-nucleotidase: NT08PM_1948; 5'-nucleotidase / UDP-sugar diphosphatase: NT08PM_2274; GMP/IMP 5'-nucleotidase: NT08PM_1872.
2. Guanosine <=> Guanine. Guanosine + Orthophosphate <=> Guanine + alpha-D-Ribose 1-phosphate (R02147, EC 2.4.2.1). Catalysed by purine-nucleoside phosphorylase: NT08PM_2174; purine-nucleoside/S-methyl-5'-thioadenosine phosphorylase / adenosine deaminase: NT08PM_2064.
3. Guanine => Xanthine. Reaction R01676. No gene is listed for this step.
4. Xanthine => Urate. Reaction R02103 or R02107. No gene is listed for this step.

Further reactions
  D-Ribose 5-phosphate => 5-Phospho-alpha-D-ribose 1-diphosphate. ATP + D-Ribose 5-phosphate <=> AMP + 5-Phospho-alpha-D-ribose 1-diphosphate (R01049, EC 2.7.6.1). Catalysed by ribose-phosphate pyrophosphokinase: NT08PM_1082.
  1-(5'-Phosphoribosyl)-5-amino-4-imidazolecarboxamide <=> 5-Amino-4-imidazolecarboxyamide. 1-(5'-Phosphoribosyl)-5-amino-4-imidazolecarboxamide + Diphosphate <=> 5-Amino-4-imidazolecarboxyamide + 5-Phospho-alpha-D-ribose 1-diphosphate (R04378, EC 2.4.2.7). Catalysed by adenine phosphoribosyltransferase: NT08PM_0953.
  AMP => Adenine. AMP + H2O <=> Adenine + D-Ribose 5-phosphate (R00182, EC 3.2.2.4). Catalysed by pyrimidine/purine-5'-nucleotide nucleosidase: NT08PM_0831.
  Hypoxanthine => IMP. IMP + Diphosphate <=> Hypoxanthine + 5-Phospho-alpha-D-ribose 1-diphosphate (R01132, EC 2.4.2.8). Catalysed by hypoxanthine phosphoribosyltransferase: NT08PM_1215.
  Adenine <=> Deoxyadenosine. Deoxyadenosine + Orthophosphate <=> Adenine + 2-Deoxy-D-ribose 1-phosphate (R02557, EC 2.4.2.1). Catalysed by purine-nucleoside phosphorylase: NT08PM_2174.
  dAMP <=> dADP. ATP + dAMP <=> ADP + dADP (R01547, EC 2.7.4.3). Catalysed by adenylate kinase: NT08PM_1043.
  dAMP <=> Deoxyadenosine. dAMP + H2O <=> Deoxyadenosine + Orthophosphate (R02088, EC 3.1.3.5, 3.1.3.89). Catalysed by 5'/3'-nucleotidase: NT08PM_1948; 5'-deoxynucleotidase: NT08PM_0522; 5'-nucleotidase / UDP-sugar diphosphatase: NT08PM_2274.
  Deoxyinosine <=> Hypoxanthine. Deoxyinosine + Orthophosphate <=> Hypoxanthine + 2-Deoxy-D-ribose 1-phosphate (R02748, EC 2.4.2.1). Catalysed by purine-nucleoside phosphorylase: NT08PM_2174.
  AMP <=> Adenine. AMP + Diphosphate <=> Adenine + 5-Phospho-alpha-D-ribose 1-diphosphate (R00190, EC 2.4.2.7). Catalysed by adenine phosphoribosyltransferase: NT08PM_0953.
  Inosine => Hypoxanthine. Inosine + H2O <=> Hypoxanthine + D-Ribose (R01770, EC 3.2.2.2). Catalysed by inosine/uridine nucleosidase: NT08PM_1629.
  Adenosine <=> Adenine. Adenosine + Orthophosphate <=> Adenine + alpha-D-Ribose 1-phosphate (R01561, EC 2.4.2.1). Catalysed by purine-nucleoside phosphorylase: NT08PM_2174; purine-nucleoside/S-methyl-5'-thioadenosine phosphorylase / adenosine deaminase: NT08PM_2064.
  Xanthine => Xanthosine 5'-phosphate. Xanthosine 5'-phosphate + Diphosphate <=> Xanthine + 5-Phospho-alpha-D-ribose 1-diphosphate (R02142, EC 2.4.2.22, 2.4.2.8). Catalysed by hypoxanthine phosphoribosyltransferase: NT08PM_1215; xanthine phosphoribosyltransferase: NT08PM_1662.
  Xanthosine 5'-phosphate => Xanthosine. Xanthosine 5'-phosphate + H2O <=> Xanthosine + Orthophosphate (R02719, EC 3.1.3.5). Catalysed by 5'/3'-nucleotidase: NT08PM_1948; 5'-nucleotidase / UDP-sugar diphosphatase: NT08PM_2274.
  Xanthosine <=> Xanthine. Xanthosine + Orthophosphate <=> Xanthine + alpha-D-Ribose 1-phosphate (R02297, EC 2.4.2.1). Catalysed by purine-nucleoside phosphorylase: NT08PM_2174.
  P1,P4-Bis(5'-adenosyl)tetraphosphate => ADP. P1,P4-Bis(5'-adenosyl)tetraphosphate + H2O <=> 2 ADP (R00125, EC 3.6.1.41). Catalysed by bis(5'-nucleosyl)-tetraphosphatase (symmetrical): NT08PM_2257.
  ATP => AMP. ATP + H2O <=> AMP + Diphosphate (R00087, EC 3.6.1.9). Catalysed by nucleoside triphosphate diphosphatase: NT08PM_2180.
  ATP => 3',5'-Cyclic AMP. ATP <=> 3',5'-Cyclic AMP + Diphosphate (R00089, EC 4.6.1.1). Catalysed by adenylate cyclase, class 1: NT08PM_1584.
  3',5'-Cyclic AMP => AMP. 3',5'-Cyclic AMP + H2O <=> AMP (R00191, EC 3.1.4.53). Catalysed by 3',5'-cyclic-AMP phosphodiesterase: NT08PM_0208.
  ATP => dATP. ATP + Formate <=> dATP + CO2 + H2O (R11634, EC 1.1.98.6). Catalysed by ribonucleoside-triphosphate reductase (formate): NT08PM_0309.
  Guanine => GMP. GMP + Diphosphate <=> Guanine + 5-Phospho-alpha-D-ribose 1-diphosphate (R01229, EC 2.4.2.22, 2.4.2.8). Catalysed by hypoxanthine phosphoribosyltransferase: NT08PM_1215; xanthine phosphoribosyltransferase: NT08PM_1662.
  dGTP => dGMP. dGTP + H2O <=> dGMP + Diphosphate (R01855, EC 3.6.1.-). Catalysed by XTP/dITP diphosphohydrolase: NT08PM_2001.
  dGMP <=> Deoxyguanosine. dGMP + H2O <=> Deoxyguanosine + Orthophosphate (R01968, EC 3.1.3.5, 3.1.3.89). Catalysed by 5'/3'-nucleotidase: NT08PM_1948; 5'-deoxynucleotidase: NT08PM_0522; 5'-nucleotidase / UDP-sugar diphosphatase: NT08PM_2274.
  dGMP <=> dGDP. ATP + dGMP <=> ADP + dGDP (R02090, EC 2.7.4.8). Catalysed by guanylate kinase: NT08PM_0330.
  N6-Succino-2-amino-2'-deoxyadenylate => dZMP. N6-Succino-2-amino-2'-deoxyadenylate <=> dZMP + Fumarate (R12851, EC 4.3.2.2). Catalysed by adenylosuccinate lyase: NT08PM_1543.
  dZMP => dZDP. dZMP + ATP <=> dZDP + ADP (R12852, EC 2.7.4.8). Catalysed by guanylate kinase: NT08PM_0330.
  dZDP => dZTP. dZDP + ATP <=> dZTP + ADP (R12853, EC 2.7.4.6). Catalysed by nucleoside-diphosphate kinase: NT08PM_0198.
  Deoxyguanosine <=> Guanine. Deoxyguanosine + Orthophosphate <=> Guanine + 2-Deoxy-D-ribose 1-phosphate (R01969, EC 2.4.2.1). Catalysed by purine-nucleoside phosphorylase: NT08PM_2174.
  dGTP => Deoxyguanosine. dGTP + H2O <=> Deoxyguanosine + Triphosphate (R01856, EC 3.1.5.1). Catalysed by dGTPase: NT08PM_0380.
  GTP => GMP. GTP + H2O <=> GMP + Diphosphate (R00426, EC 3.6.1.9). Catalysed by nucleoside triphosphate diphosphatase: NT08PM_2180.
  GTP => Guanosine 3'-diphosphate 5'-triphosphate. ATP + GTP <=> AMP + Guanosine 3'-diphosphate 5'-triphosphate (R00429, EC 2.7.6.5). Catalysed by GTP pyrophosphokinase: NT08PM_1530; GTP diphosphokinase / guanosine-3',5'-bis(diphosphate) 3'-diphosphatase: NT08PM_0332.
  Guanosine 3'-diphosphate 5'-triphosphate <=> Guanosine 3',5'-bis(diphosphate). Guanosine 3'-diphosphate 5'-triphosphate + H2O <=> Guanosine 3',5'-bis(diphosphate) + Orthophosphate (R03409, EC 3.6.1.11, 3.6.1.40). Catalysed by exopolyphosphatase / guanosine-5'-triphosphate,3'-diphosphate pyrophosphatase: NT08PM_1588.
  Guanosine 3',5'-bis(diphosphate) <=> GDP. Guanosine 3',5'-bis(diphosphate) + H2O <=> GDP + Diphosphate (R00336, EC 3.1.7.2). Catalysed by GTP diphosphokinase / guanosine-3',5'-bis(diphosphate) 3'-diphosphatase: NT08PM_0332.
  GTP => 3',5'-Cyclic GMP. GTP <=> 3',5'-Cyclic GMP + Diphosphate (R00434, EC 4.6.1.1). Catalysed by adenylate cyclase, class 1: NT08PM_1584.
  GTP => dGTP. GTP + Formate <=> dGTP + CO2 + H2O (R11633, EC 1.1.98.6). Catalysed by ribonucleoside-triphosphate reductase (formate): NT08PM_0309.
  IDP <=> ITP. ATP + IDP <=> ADP + ITP (R00722, EC 2.7.4.6). Catalysed by nucleoside-diphosphate kinase: NT08PM_0198.
  ITP => IMP. ITP + H2O <=> IMP + Diphosphate (R00720, EC 3.6.1.66). Catalysed by XTP/dITP diphosphohydrolase: NT08PM_2001; nucleoside triphosphate diphosphatase: NT08PM_2180.
  ADP-ribose => D-Ribose 5-phosphate. ADP-ribose + H2O <=> AMP + D-Ribose 5-phosphate (R01054, EC 3.6.1.13, 3.6.1.-). Catalysed by ADP-ribose diphosphatase: NT08PM_0207; ADP compounds hydrolase: NT08PM_1871.
  XTP => Xanthosine 5'-phosphate. XTP + H2O <=> Xanthosine 5'-phosphate + Diphosphate (R02720, EC 3.6.1.66). Catalysed by XTP/dITP diphosphohydrolase: NT08PM_2001.
  dIDP <=> dITP. ATP + dIDP <=> ADP + dITP (R03530, EC 2.7.4.6). Catalysed by nucleoside-diphosphate kinase: NT08PM_0198.
  dITP => 2'-Deoxyinosine 5'-phosphate. dITP + H2O <=> 2'-Deoxyinosine 5'-phosphate + Diphosphate (R03531, EC 3.6.1.66). Catalysed by XTP/dITP diphosphohydrolase: NT08PM_2001.
  2',3'-Cyclic AMP => 3'-AMP. 2',3'-Cyclic AMP + H2O <=> 3'-AMP (R03537, EC 3.1.4.16). Catalysed by 2',3'-cyclic-nucleotide 2'-phosphodiesterase / 3'-nucleotidase: NT08PM_1394.
  3'-AMP => Adenosine. 3'-AMP + H2O <=> Adenosine + Orthophosphate (R01562, EC 3.1.3.6). Catalysed by 2',3'-cyclic-nucleotide 2'-phosphodiesterase / 3'-nucleotidase: NT08PM_1394; 5'/3'-nucleotidase: NT08PM_1948.
  2',3'-Cyclic GMP => Guanosine 3'-phosphate. 2',3'-Cyclic GMP + H2O <=> Guanosine 3'-phosphate (R05135, EC 3.1.4.16). Catalysed by 2',3'-cyclic-nucleotide 2'-phosphodiesterase / 3'-nucleotidase: NT08PM_1394.
  Guanosine 3'-phosphate => Guanosine. Guanosine 3'-phosphate + H2O <=> Guanosine + Orthophosphate (R02148, EC 3.1.3.6). Catalysed by 2',3'-cyclic-nucleotide 2'-phosphodiesterase / 3'-nucleotidase: NT08PM_1394; 5'/3'-nucleotidase: NT08PM_1948.

Modules complete in this genome
  De novo purine biosynthesis, PRPP + glutamine => IMP (M00048)
  Adenine ribonucleotide biosynthesis, IMP => ADP,ATP (M00049)
  Guanine ribonucleotide biosynthesis, IMP => GDP,GTP (M00050)
  Deoxyribonucleotide biosynthesis, ADP/GDP/CDP/UDP => dATP/dGTP/dCTP/dUTP (M00053)
  PRPP biosynthesis, ribose-5P => PRPP (M00005)
